Propanoate metabolism in Paenibacillus graminis C4D1M
Subsystem of AGORA 1.03 Paenibacillus graminis C4D1M, a genome-scale metabolic model of Paenibacillus graminis C4D1M. It holds 16 reactions and 44 genes.

reaction | equation | compartment | EC | gene rule | PMID
2HBO: 2-Hydroxybutyrate:NAD+ Oxidoreductase | 2-Hydroxybutyrate + NAD+ <=> 2-Oxobutanoate + H+ + NADH | cytosol | 1.1.1.27 | g.1267.peg.2204 or g.1267.peg.2127 or g.1267.peg.2386 | -
AACOAT: Acetoacetyl Coenzyme A:Acetate Coa-Transferase | acetoacetate + ATP + CoA => Acetoacetyl-CoA + AMP + Diphosphate | cytosol | 6.2.1.16 | (g.1267.peg.5822 or g.1267.peg.4548 or g.1267.peg.5778 or g.1267.peg.2338 or g.1267.peg.200 or g.1267.peg.3628 or g.1267.peg.4244 or g.1267.peg.4952 or g.1267.peg.3488 or g.1267.peg.5111 or g.1267.peg.6049 or g.1267.peg.2692 or g.1267.peg.6108 or g.1267.peg.4137 or g.1267.peg.4068 or g.1267.peg.4776 or g.1267.peg.4036) and unknown gene | -
MMM2r: Methylmalonyl-CoA mutase | Succinyl-CoA <=> (R)-methylmalonyl-CoA(5-) | cytosol | - | g.1267.peg.523 | -
MME: methylmalonyl-CoA epimerase | (R)-methylmalonyl-CoA(5-) <=> (S)-methylmalonyl-CoA(5-) | cytosol | 5.1.99.1 | g.1267.peg.4490 or g.1267.peg.93 | -
MMCOAH: (S)-Methylmalonyl-CoA hydrolase | H2O + (S)-methylmalonyl-CoA(5-) => Methylmalonate + CoA + H+ | cytosol | - | g.1267.peg.6237 or g.1267.peg.64 | -
PYRCT: S 2 Methyl 3 oxopropanoyl CoA pyruvate carboxyltransferase | (S)-methylmalonyl-CoA(5-) + pyruvate <=> Oxaloacetate + Propanoyl-CoA | cytosol | - | g.1267.peg.1687 or g.1267.peg.1547 | -
MALCOAPYRCT: Malonyl CoA pyruvate carboxytransferase | Malonyl-CoA + pyruvate <=> Acetyl-CoA + Oxaloacetate | cytosol | - | g.1267.peg.1547 or g.1267.peg.1687 | -
MCITS: 2-Methylcitrate Synthase | H2O + Oxaloacetate + Propanoyl-CoA => 2-methylcitrate(3-) + CoA + H+ | cytosol | 2.3.3.5 | (g.1267.peg.6761 or g.1267.peg.1568) or g.1267.peg.6086 | -
MCITD: 2-methylcitrate dehydratase | 2-methylcitrate(3-) => (Z)-but-2-ene-1,2,3-tricarboxylate + H2O | cytosol | 4.2.1.79 | g.1267.peg.6357 or g.1267.peg.1451 or g.1267.peg.3794 | -
MICITDr: 2-Methylisocitrate Dehydratase | (Z)-but-2-ene-1,2,3-tricarboxylate + H2O <=> (2S,3R)-3-hydroxybutane-1,2,3-tricarboxylate | cytosol | 4.2.1.99 | g.1267.peg.6255 | -
MCITL2: methylisocitrate lyase | (2S,3R)-3-hydroxybutane-1,2,3-tricarboxylate <=> pyruvate + Succinate | cytosol | 4.1.3.30 | g.1267.peg.3941 | -
PTA2: Phosphate acetyltransferase | phosphate + Propanoyl-CoA => CoA + Propanoyl phosphate | cytosol | 2.3.1.222, 2.3.1.8 | g.1267.peg.3613 or g.1267.peg.4158 | -
PPAKr: Propionate kinase | ADP + Propanoyl phosphate <=> ATP + propionate | cytosol | 2.7.2.15 | g.1267.peg.4317 or g.1267.peg.4690 | -
ACCOAL: Acetate Coenzyme A Ligase (ADP-Forming) | ATP + CoA + propionate => ADP + phosphate + Propanoyl-CoA | cytosol | 6.2.1.13 | ((g.1267.peg.4828 or g.1267.peg.3736) and g.1267.peg.5063) or (unknown gene and g.1267.peg.1993) | -
ACS2: Acetyl Coenzyme A Synthase (Propionate) | ATP + CoA + propionate => AMP + Propanoyl-CoA + Diphosphate | cytosol | 6.2.1.17 | g.1267.peg.5063 | -
MMSAD5: 3-Oxopropanoate:NADP+ oxidoreductase (decarboxylating, CoA-acetylating) | CoA + 3-oxopropanoate + NADP+ <=> H+ + Malonyl-CoA + NADPH | cytosol | - | g.1267.peg.951 | -